Phospholipid Metabolism in Saccharomyces cerevisiae S288C
Subsystem of Results_151012_glucose_0.25_iMM904_NADcorrected_1127_FTHFLm_YPD (tlawrence3/Tasmanian-Devil), a genome-scale metabolic model of Saccharomyces cerevisiae S288C. It holds 3 reactions and 2 genes.
The model file names no subsystems; reactions are grouped by the subsystem or pathway that their identifiers have in BiGG, VMH, KEGG or MetaCyc, so a group may be only a fragment of its pathway.

1. Phospholipase D  yeast specific (R_PLD_SC)
   H2O + 0.01 Phosphatidylcholine yeast specific => Choline + H + 0.01 Phosphatidate yeast specific  (cytosol)
   Genes: SPO14

2. 5 diphosphoinositol 1 2 3 4 6 pentakisphosphate synthase (R_PMI12346PS), EC 2.7.4.21
   ATP + myo Inositol hexakisphosphate => ADP + 5 Diphosphoinositol pentakisphosphate  (cytosol)
   Genes: KCS1

3. Diphosphoinositol 1 3 4 6 tetrakisphosphate synthase (R_PMI1346PS)
   ATP + 1D myo Inositol 1 3 4 5 6 pentakisphosphate => ADP + Diphosphoinositol_tetrakisphosphate  (cytosol)
   Genes: KCS1

Genes: SPO14, KCS1